AGORA2 Streptococcus agalactiae STIR CD 24: Xenobiotics metabolism
Organism: Streptococcus agalactiae STIR CD 24
27 reactions and 22 genes.

reaction | equation | compartment | EC | gene rule | PMID
APOR: alcophosphamide:NAD+ oxidoreductase | Aldophosphamide + H+ + NADH ⇌ Alcophosphamide + NAD+ | cytosol | - | QOR44_RS07990 [WP_001200719.1] or SAG0128_RS111615 or SAG0128_RS111620 | -
CBZALDDH: 2-carboxybenzaldehyde dehydrogenase | H2O + NAD+ + o-Formylbenzoic acid ⇌ 2 H+ + NADH + Phthalate | cytosol | - | WP_000542450.1 or SAG0128_RS110620 | -
CHNZALDL: Cyanohydrin benzaldehyde-lyase | Cyanohydrin ⇌ hydrogen cyanide + Ketone | cytosol | - | WP_000934325.1 | -
CLPOR: cis-3-Chloro-2-propene-1-ol:NAD+ oxidoreductase | cis-3-Chloro-2-propene-1-ol + NAD+ ⇌ cis-3-Chloroallyl aldehyde + H+ + NADH | cytosol | - | QOR44_RS07990 [WP_001200719.1] or SAG0128_RS111615 or SAG0128_RS111620 | -
CMZNH: Cyromazine hydrolase | Cyclopropylmelamine + H2O + H+ ⇌ N-Cyclopropylammeline + Ammonium | cytosol | - | SAG0128_RS117875 | -
CPAMLNH: N-Cyclopropylammeline Hydrolase | N-Cyclopropylammeline + H2O + H+ ⇌ N-Cyclopropylammelide + Ammonium | cytosol | - | SAG0128_RS117875 | -
CPALDH: N-Cyclopropylammelide Hydrolase | N-Cyclopropylammelide + H2O + H+ ⇌ Cyanuric acid + Cyclopropylamine | cytosol | - | SAG0128_RS117875 | -
DCMTHCL: Dichloromethane chloride-lyase (chloride-hydrolysing) | Dichloromethane + H2O ⇌ 2 Hydrochloric Acid + formaldehyde | cytosol | - | QOR44_RS05475 [WP_000149082.1] or SAG0128_RS119865 | -
FALDOR: formaldehyde:NAD+ oxidoreductase (mycothiol-formylating) | formaldehyde + Mycothiol + NAD+ ⇌ H+ + NADH + S-Formylmycothiol | cytosol | - | WP_000542450.1 or SAG0128_RS110620 | -
DOFCAH: 5-deoxy-5-fluorocytidine aminohydrolase | 5-Deoxy-5-fluorocytidine + H2O + H+ ⇌ 5-Deoxy-5-fluorouridine + Ammonium | cytosol | - | SAG0128_RS114310 | -
FASPH: N-Formimino-L-aspartate hydroxylase | N-Formimino-L-aspartate ⇌ H2O + Imidazolone acetate | cytosol | - | SAG0128_RS111420 | -
FUMNPRT: 5-fluorouridine monophosphate:diphosphate phospho-alpha-D-ribosyl-transferase | 5-Fluorouracil + H+ + 5-Phospho-alpha-D-ribose 1-diphosphate ⇌ 5-Fluorouridine monophosphate + Diphosphate | cytosol | - | WP_000220672.1 or SAG0128_RS111755 | -
HCHAH: 2-Hydroxy-cyclohexan-1-one amidohydrolase | epsilon-Caprolactam + H2O ⇌ 6-Aminohexanoate | cytosol | - | SAG0128_RS111420 | -
HMR_7038: Trichloroethanol:NAD+ Oxidoreductase | Chloral Hydrate + H+ + NADH → Trichloroethanol + H2O + NAD+ | cytosol | 1.1.1.1 | SAG0128_RS111620 or QOR44_RS07990 [WP_001200719.1] or SAG0128_RS111615 | -
HMSALDOR: 4-Hydroxymethylsalicylaldehyde: NAD+ Oxidoreductase | 2-Hydroxy-4-hydroxymethyl-benzaldehyde + H2O + NAD+ ⇌ 4-Hydroxymethylsalicylate + 2 H+ + NADH | cytosol | - | WP_000542450.1 or SAG0128_RS110620 | -
HNALDOR: 1-Hydroxy-2-naphthaldehyde: NAD+ Oxidoreductase | 1-Hydroxy-2-naphthaldehyde + H2O + NAD+ ⇌ 1-Hydroxy-2-naphthoate + 2 H+ + NADH | cytosol | - | SAG0128_RS110620 or WP_000542450.1 | -
HPTHOOR: 4-hydroxy-5-phenyltetrahydro-1,3-oxazin-2-one:NAD+ oxidoreductase | 4-Hydroxy-5-phenyltetrahydro-1,3-oxazin-2-one + NAD+ ⇌ 5-Phenyl-1,3-oxazinane-2,4-dione + H+ + NADH | cytosol | - | SAG0128_RS111620 or QOR44_RS07990 [WP_001200719.1] or SAG0128_RS111615 | -
MDOCPPT: ATP:5-methyldeoxycytidine-5-phosphate phosphotransferase | ATP + Deoxy-5-methylcytidylate ⇌ 5-Methyldeoxycytidine diphosphate + ADP | cytosol | - | pyrH [WP_000433491.1] | -
MSALDOR: 3-Methylsalicylaldehyde: NAD+ Oxidoreductase | H2O + 2-Hydroxy-3-methylbenzaldehyde + NAD+ ⇌ 3-Methylsalicylate + 2 H+ + NADH | cytosol | - | SAG0128_RS110620 or WP_000542450.1 | -
NPTHALDOR: 1-Naphthaldehyde: NAD+ Oxidoreductase | 1-Naphthaldehyde + H2O + NAD+ ⇌ alpha-Naphthoic acid + 2 H+ + NADH | cytosol | - | SAG0128_RS110620 or WP_000542450.1 | -
NPTHLTOR: 2-Naphthaldehyde: NAD+ Oxidoreductase | 2-Naphthaldehyde + H2O + NAD+ ⇌ beta-Naphthoic acid + 2 H+ + NADH | cytosol | - | WP_000542450.1 or SAG0128_RS110620 | -
PPDMCOR: 2-phenyl-1,3-propanediol monocarbamate:NAD+ oxidoreductase | 2-Phenyl-1,3-propanediol monocarbamate + NAD+ ⇌ 3-Carbamoyl-2-phenylpropionaldehyde + H+ + NADH | cytosol | - | SAG0128_RS111620 or QOR44_RS07990 [WP_001200719.1] or SAG0128_RS111615 | -
SMCNPT: ATP:streptomycin 6-phosphotransferase | ATP + Streptomycin ⇌ ADP + Streptomycin 6-phosphate | cytosol | - | SAG0128_RS116925 or WP_000909523.1 | -
TALLH: Triacetolactone lactonohydrolase | H2O + Triacetate lactone ⇌ Triacetate | cytosol | - | SAG0128_RS111680 | -
TCLPOR: trans-3-Chloro-2-propene-1-ol:NAD+ oxidoreductase | NAD+ + trans-3-Chloro-2-propene-1-ol ⇌ H+ + NADH + trans-3-Chloroallyl aldehyde | cytosol | - | SAG0128_RS111620 or QOR44_RS07990 [WP_001200719.1] or SAG0128_RS111615 | -
TIMNPOR: 6-thioinosine 5-monophosphate:NAD+ oxidoreductase | 6-Thioinosine 5-monophosphate + H2O + NAD+ ⇌ 6-Thioxanthine 5-monophosphate + H+ + NADH | cytosol | - | guaB [WP_000073440.1] | -
VMCNPT: ATP:viomycin O-phosphotransferase | ATP + Viomycin ⇌ ADP + H+ + O-Phosphoviomycin | cytosol | - | WP_000177414.1 or WP_000744293.1 or SAG0128_RS114535 or WP_000833762.1 | -